Thiamine metabolism - Dolichospermum sp. DET69
KEGG pathway dot00730
Organism: Dolichospermum sp. DET69 (Prokaryotes > Bacteria > Cyanobacteriota > Dolichospermum)
Derived from the reference map by orthology, which does not show that the pathway is active here.
Only part of this genome's gene assignments is listed here.
Class: Metabolism > Metabolism of cofactors and vitamins

## Thiamine biosynthesis, archaea, AIR (+ NAD+) => TMP/TPP (module M00896, partly present)
1. Glycine + NAD+ => ADP-5-ethyl-4-methylthiazole-2-carboxylate. Reaction R12026.
2. ADP-5-ethyl-4-methylthiazole-2-carboxylate => 2-(2-Carboxy-4-methylthiazol-5-yl)ethyl phosphate. Reaction R10711.
3. New starting compound: Aminoimidazole ribotide => 4-Amino-2-methyl-5-(phosphooxymethyl)pyrimidine. Aminoimidazole ribotide + S-Adenosyl-L-methionine <=> 4-Amino-2-methyl-5-(phosphooxymethyl)pyrimidine + 5'-Deoxyadenosine + L-Methionine + Formate + CO (R03472, EC 4.1.99.17). Catalysed by phosphomethylpyrimidine synthase: thiC (EZY12_02270).
4. 4-Amino-2-methyl-5-(phosphooxymethyl)pyrimidine => 4-Amino-5-hydroxymethyl-2-methylpyrimidine diphosphate. ATP + 4-Amino-2-methyl-5-(phosphooxymethyl)pyrimidine <=> ADP + 4-Amino-5-hydroxymethyl-2-methylpyrimidine diphosphate (R04509, EC 2.7.4.7). Catalysed by hydroxymethylpyrimidine/phosphomethylpyrimidine kinase: thiD (EZY12_02415).
5. 4-Amino-5-hydroxymethyl-2-methylpyrimidine diphosphate + 2-(2-Carboxy-4-methylthiazol-5-yl)ethyl phosphate => Thiamin monophosphate. Reaction R10712.
6. Thiamin monophosphate => Thiamin diphosphate. ATP + Thiamin monophosphate <=> ADP + Thiamin diphosphate (R00617, EC 2.7.4.16). Catalysed by thiamine-monophosphate kinase: EZY12_01515.

## Further reactions
1-Deoxy-D-xylulose 5-phosphate + Iminoglycine + Thiocarboxy-[sulfur-carrier protein] => 2-[(2R,5Z)-2-Carboxy-4-methylthiazol-5(2H)-ylidene]ethyl phosphate. 1-Deoxy-D-xylulose 5-phosphate + Iminoglycine + Thiocarboxy-[sulfur-carrier protein] <=> 2-[(2R,5Z)-2-Carboxy-4-methylthiazol-5(2H)-ylidene]ethyl phosphate + Sulfur-carrier protein + 2 H2O (R10247, EC 2.8.1.10). Catalysed by thiazole synthase: thiO (EZY12_07895).
Thiamin monophosphate => Thiamine. Thiamin monophosphate + H2O <=> Thiamine + Orthophosphate (R02135, EC 3.1.3.1, 3.1.3.100). Catalysed by alkaline phosphatase: EZY12_01780; ribosome biogenesis GTPase / thiamine phosphate phosphatase: rsgA (EZY12_03860).
4-Amino-5-hydroxymethyl-2-methylpyrimidine => 4-Amino-2-methyl-5-(phosphooxymethyl)pyrimidine. ATP + 4-Amino-5-hydroxymethyl-2-methylpyrimidine <=> ADP + 4-Amino-2-methyl-5-(phosphooxymethyl)pyrimidine (R03471, EC 2.7.1.49). Catalysed by hydroxymethylpyrimidine/phosphomethylpyrimidine kinase: thiD.
Thiamin diphosphate => Thiamin monophosphate. Thiamin diphosphate + H2O <=> Thiamin monophosphate + Orthophosphate (R00615, EC 3.6.1.-). Catalysed by ribosome biogenesis GTPase / thiamine phosphate phosphatase: rsgA.
D-Glyceraldehyde 3-phosphate + Pyruvate => 1-Deoxy-D-xylulose 5-phosphate. Pyruvate + D-Glyceraldehyde 3-phosphate <=> 1-Deoxy-D-xylulose 5-phosphate + CO2 (R05636, EC 2.2.1.7). Catalysed by 1-deoxy-D-xylulose-5-phosphate synthase: EZY12_18475.
